# Metabolic pathways - Thioclava nitratireducens (part 8 of 8)
KEGG pathway thw01100
Organism: Thioclava nitratireducens (Prokaryotes > Bacteria > Alphaproteobacteria > Thioclava)
Genes are placed on KEGG's reference pathway by orthology. The organism may not use every step.

Further reactions:
- Cys-Gly <=> Glycine + L-Cysteine. Cys-Gly + H2O <=> L-Cysteine + Glycine (R00899, EC 3.4.11.1, 3.4.11.2). Catalysed by leucyl aminopeptidase: BMG03_08780, BMG03_14665; aminopeptidase N: BMG03_13455.
- Glutathione <=> R-S-Glutathione. RX + Glutathione <=> Halide + R-S-Glutathione (R03522, EC 2.5.1.18). Catalysed by glutathione S-transferase: BMG03_00480, BMG03_00640, BMG03_02590, BMG03_06310, BMG03_08215, BMG03_14540, BMG03_18755.
- R-S-Cysteinylglycine <=> S-Substituted L-cysteine. R-S-Cysteinylglycine + H2O <=> S-Substituted L-cysteine + Glycine (R04951, EC 3.4.11.1, 3.4.11.2). Catalysed by leucyl aminopeptidase: BMG03_08780, BMG03_14665; aminopeptidase N: BMG03_13455.
- Glutathione disulfide <=> Glutathione. 2 Glutathione + NADP+ <=> Glutathione disulfide + NADPH + H+ (R00115, EC 1.8.1.7). Catalysed by glutathione reductase (NADPH): BMG03_07145, BMG03_19280.
- Glutathione <=> 5-Oxoproline + Cys-Gly. Glutathione <=> Cys-Gly + 5-Oxoproline (R11861, EC 4.3.2.7). Catalysed by glutathione-specific gamma-glutamylcyclotransferase: BMG03_12565.
- Glutathione disulfide <=> Glutathione. Hydrogen peroxide + 2 Glutathione <=> Glutathione disulfide + 2 H2O (R00274, EC 1.11.1.9). Catalysed by glutathione peroxidase: BMG03_11725.
- Glutathione disulfide <=> Glutathione. 2 Glutathione + ROOH <=> Glutathione disulfide + H2O + ROH (R12578, EC 1.11.1.27). Catalysed by glutaredoxin/glutathione-dependent peroxiredoxin: BMG03_00535.
- L-Fucose <=> L-Fucono-1,5-lactone. L-Fucose + NAD+ <=> L-Fucono-1,5-lactone + NADH + H+ (R08926, EC 1.1.1.122). Catalysed by D-threo-aldose 1-dehydrogenase: BMG03_13405.
- (R)-2,3-Dihydroxypropane-1-sulfonate <=> (2R)-3-Sulfolactate. (R)-2,3-Dihydroxypropane-1-sulfonate + 2 NAD+ + H2O <=> (2R)-3-Sulfolactate + 2 NADH + 2 H+ (R09545, EC 1.1.1.308). Catalysed by sulfopropanediol 3-dehydrogenase: BMG03_09575.
- Nitroalkane <=> Nitrite. Ethylnitronate + Oxygen + Reduced FMN <=> Acetaldehyde + Nitrite + FMN + H2O (R00025, EC 1.13.12.16). Catalysed by nitronate monooxygenase: BMG03_19820, BMG03_19960.
- Peptide <=> L-Proline. Peptide + H2O <=> L-Proline + Peptide (R00135, EC 3.4.11.5). Catalysed by proline iminopeptidase: BMG03_01400.
- (R)-Malate <=> Pyruvate. (R)-Malate + NAD+ <=> Pyruvate + CO2 + NADH + H+ (R00215, EC 1.1.1.83). Catalysed by tartrate dehydrogenase/decarboxylase / D-malate dehydrogenase: BMG03_05525.
- L-Asparagine <=> L-Aspartate. L-Asparagine + H2O <=> L-Aspartate + Ammonia (R00485, EC 3.5.1.1). Catalysed by L-asparaginase: BMG03_12675, BMG03_17805.
- ITP <=> IMP. ITP + H2O <=> IMP + Diphosphate (R00720, EC 3.6.1.66). Catalysed by XTP/dITP diphosphohydrolase: BMG03_01995; nucleoside triphosphate diphosphatase: BMG03_10635.
- ITP <=> IDP. ATP + IDP <=> ADP + ITP (R00722, EC 2.7.4.6). Catalysed by nucleoside-diphosphate kinase: BMG03_12400.
- Ethanol <=> Acetaldehyde. Ethanol + NAD+ <=> Acetaldehyde + NADH + H+ (R00754, EC 1.1.1.1). Catalysed by S-(hydroxymethyl)glutathione dehydrogenase / alcohol dehydrogenase: BMG03_14625.
- Mannitol <=> D-Fructose. Mannitol + NAD+ <=> D-Fructose + NADH + H+ (R00868, EC 1.1.1.67). Catalysed by mannitol 2-dehydrogenase: BMG03_08970.
- D-Sorbitol <=> D-Fructose. D-Sorbitol + NAD+ <=> D-Fructose + NADH + H+ (R00875, EC 1.1.1.-). Catalysed by galactitol 2-dehydrogenase / sorbitol dehydrogenase: BMG03_08975.
- D-Ribose <=> D-Ribose 5-phosphate. ATP + D-Ribose <=> ADP + D-Ribose 5-phosphate (R01051, EC 2.7.1.15). Catalysed by ribokinase: BMG03_14760.
- ADP-ribose <=> D-Ribose 5-phosphate. ADP-ribose + H2O <=> AMP + D-Ribose 5-phosphate (R01054, EC 3.6.1.13, 3.6.1.-). Catalysed by ADP-ribose diphosphatase: BMG03_10235.
- O-Acetyl-L-homoserine <=> L-Homocysteine. O-Acetyl-L-homoserine + Hydrogen sulfide <=> L-Homocysteine + Acetate (R01287, EC 2.5.1.49). Catalysed by O-acetylhomoserine (thiol)-lyase: BMG03_16500.
- Acyl-[acyl-carrier protein] <=> trans-2,3-Dehydroacyl-[acyl-carrier protein]. Acyl-[acyl-carrier protein] + NADP+ <=> trans-2,3-Dehydroacyl-[acyl-carrier protein] + NADPH + H+ (R01404, EC 1.3.1.10). Catalysed by enoyl-[acyl-carrier protein] reductase I: BMG03_14280, BMG03_14880.
- D-Xylose <=> D-Xylonolactone. D-Xylose + NAD+ <=> D-Xylonolactone + NADH + H+ (R01429, EC 1.1.1.175). Catalysed by D-xylose 1-dehydrogenase: BMG03_17595.
- D-Xylonate <=> 2-Dehydro-3-deoxy-D-xylonate. D-Xylonate <=> 2-Dehydro-3-deoxy-D-xylonate + H2O (R02429, EC 4.2.1.82). Catalysed by xylonate dehydratase: BMG03_04855.
- Cob(I)alamin <=> Cobamide coenzyme. ATP + Cob(I)alamin <=> Triphosphate + Cobamide coenzyme (R01492, EC 2.5.1.17). Catalysed by cob(I)alamin adenosyltransferase: BMG03_18140.
- Deoxycytidine <=> dCMP. dCMP + H2O <=> Deoxycytidine + Orthophosphate (R01664, EC 3.1.3.5, 3.1.3.89). Catalysed by 5'/3'-nucleotidase: BMG03_14375; 5'-nucleotidase: BMG03_02230; 5'-nucleotidase / UDP-sugar diphosphatase: BMG03_11890.
- Butanoic acid <=> Butanoyl-CoA. Butanoyl-CoA + Acetate <=> Butanoic acid + Acetyl-CoA (R01179, EC 2.8.3.8). Catalysed by acetate CoA/acetoacetate CoA-transferase alpha subunit: BMG03_16920.
- Pyridoxal <=> Pyridoxamine. Pyridoxamine + H2O + Oxygen <=> Pyridoxal + Ammonia + Hydrogen peroxide (R01710, EC 1.4.3.5). Catalysed by pyridoxamine 5'-phosphate oxidase: BMG03_14275.
- Pyridoxal <=> Pyridoxine. Pyridoxine + Oxygen <=> Pyridoxal + Hydrogen peroxide (R01711, EC 1.4.3.5). Catalysed by pyridoxamine 5'-phosphate oxidase: BMG03_14275.
- (R)-S-Lactoylglutathione <=> (R)-Lactate. (R)-S-Lactoylglutathione + H2O <=> Glutathione + (R)-Lactate (R01736, EC 3.1.2.6). Catalysed by hydroxyacylglutathione hydrolase: BMG03_08390.
- O-Acetyl-L-homoserine <=> L-Homoserine. Acetyl-CoA + L-Homoserine <=> CoA + O-Acetyl-L-homoserine (R01776, EC 2.3.1.31). Catalysed by homoserine O-succinyltransferase/O-acetyltransferase: BMG03_10095.
- D-Glucosamine <=> D-Glucosamine 6-phosphate. ATP + D-Glucosamine <=> ADP + D-Glucosamine 6-phosphate (R01961, EC 2.7.1.8). Catalysed by glucosamine kinase: BMG03_00710.
- O-Acetyl-L-homoserine <=> L-Homocysteine. O-Acetyl-L-homoserine + Thiosulfate + Thioredoxin + H+ <=> L-Homocysteine + Sulfite + Thioredoxin disulfide + Acetate (R02026). Catalysed by O-acetylhomoserine (thiol)-lyase: BMG03_16500.
- Imidazole-4-acetaldehyde <=> Imidazole-4-acetate. Imidazole-4-acetaldehyde + NAD+ + H2O <=> Imidazole-4-acetate + NADH + H+ (R04065, EC 1.2.1.3). Catalysed by aldehyde dehydrogenase (NAD+): BMG03_02945, BMG03_07245, BMG03_14750, BMG03_18585.
- N-Methylhistamine <=> Methylimidazole acetaldehyde. N-Methylhistamine + H2O + Oxygen <=> Methylimidazole acetaldehyde + Ammonia + Hydrogen peroxide (R04674, EC 1.4.3.4). Catalysed by monoamine oxidase: BMG03_05790.
- Nicotinamide-beta-riboside <=> Nicotinamide. Nicotinamide-beta-riboside + Orthophosphate <=> Nicotinamide + alpha-D-Ribose 1-phosphate (R02294, EC 2.4.2.1). Catalysed by purine-nucleoside phosphorylase: BMG03_18245.
- Nicotinamide-beta-riboside <=> Nicotinamide D-ribonucleotide. Nicotinamide D-ribonucleotide + H2O <=> Nicotinamide-beta-riboside + Orthophosphate (R02323, EC 3.1.3.5). Catalysed by 5'/3'-nucleotidase: BMG03_14375; 5'-nucleotidase / UDP-sugar diphosphatase: BMG03_11890.
- Nicotinamide D-ribonucleotide <=> NAD+. NAD+ + H2O <=> AMP + Nicotinamide D-ribonucleotide (R00103, EC 3.6.1.22, 3.6.1.9). Catalysed by NAD+ diphosphatase: BMG03_07425; nucleoside triphosphate diphosphatase: BMG03_10635.
- Nicotinamide D-ribonucleotide <=> NAD+. ATP + Nicotinamide D-ribonucleotide <=> Diphosphate + NAD+ (R00137, EC 2.7.7.18). Catalysed by nicotinate-nucleotide adenylyltransferase: BMG03_16720.
- Nicotinamide D-ribonucleotide <=> Nicotinate D-ribonucleotide. Nicotinamide D-ribonucleotide + H2O <=> Nicotinate D-ribonucleotide + Ammonia (R02322, EC 3.5.1.42). Catalysed by nicotinamide-nucleotide amidase: BMG03_11495.
- Deoxycytidine <=> Deoxyuridine. Deoxycytidine + H2O <=> Deoxyuridine + Ammonia (R02485, EC 3.5.4.5). Catalysed by cytidine deaminase: BMG03_17335.
- Deoxyuridine <=> dUMP. ATP + Deoxyuridine <=> ADP + dUMP (R02099, EC 2.7.1.21). Catalysed by thymidine kinase: BMG03_06785.
- Deoxyuridine <=> dUMP. dUMP + H2O <=> Deoxyuridine + Orthophosphate (R02102, EC 3.1.3.5, 3.1.3.89). Catalysed by 5'/3'-nucleotidase: BMG03_14375; 5'-nucleotidase: BMG03_02230; 5'-nucleotidase / UDP-sugar diphosphatase: BMG03_11890.
- Deoxyuridine <=> Uracil. Deoxyuridine + Orthophosphate <=> Uracil + 2-Deoxy-D-ribose 1-phosphate (R02484, EC 2.4.2.4, 2.4.2.1). Catalysed by thymidine phosphorylase: BMG03_17330; purine-nucleoside phosphorylase: BMG03_18245.
- (R)-Lactaldehyde <=> Methylglyoxal. (R)-Lactaldehyde + NAD+ <=> Methylglyoxal + NADH + H+ (R02527, EC 1.1.1.79). Catalysed by glyoxylate/hydroxypyruvate reductase: BMG03_15900.
- (R)-S-Lactoylglutathione <=> Methylglyoxal. (R)-S-Lactoylglutathione <=> Glutathione + Methylglyoxal (R02530, EC 4.4.1.5). Catalysed by lactoylglutathione lyase: BMG03_05840, BMG03_06455, BMG03_15500.
- beta-D-Fructose 6-phosphate <=> alpha-D-Glucose 6-phosphate. alpha-D-Glucose 6-phosphate <=> beta-D-Fructose 6-phosphate (R02740, EC 5.3.1.9). Catalysed by glucose-6-phosphate isomerase: BMG03_14095.
- 2-Deoxy-D-ribose 1-phosphate <=> 2-Deoxy-D-ribose 5-phosphate (R02749, EC 5.4.2.7). Catalysed by phosphopentomutase: BMG03_17325.
- 2-Deoxy-D-ribose 5-phosphate <=> D-Glyceraldehyde 3-phosphate. 2-Deoxy-D-ribose 5-phosphate <=> D-Glyceraldehyde 3-phosphate + Acetaldehyde (R01066, EC 4.1.2.4). Catalysed by deoxyribose-phosphate aldolase: BMG03_14755.
- 2-Deoxy-D-ribose 5-phosphate <=> Deoxyribose. 2-Deoxy-D-ribose 5-phosphate + ADP <=> Deoxyribose + ATP (R02750, EC 2.7.1.15, 2.7.1.229). Catalysed by ribokinase: BMG03_14760.
- 3-Oxoacyl-[acyl-carrier protein] <=> (3R)-3-Hydroxyacyl-[acyl-carrier protein]. (3R)-3-Hydroxyacyl-[acyl-carrier protein] + NADP+ <=> 3-Oxoacyl-[acyl-carrier protein] + NADPH + H+ (R02767, EC 1.1.1.100). Catalysed by 3-oxoacyl-[acyl-carrier protein] reductase: fabG, BMG03_09905, BMG03_12195, BMG03_12710, BMG03_15160.
- (3R)-3-Hydroxyacyl-[acyl-carrier protein] <=> trans-2,3-Dehydroacyl-[acyl-carrier protein]. (3R)-3-Hydroxyacyl-[acyl-carrier protein] <=> trans-2,3-Dehydroacyl-[acyl-carrier protein] + H2O (R10208, EC 4.2.1.59). Catalysed by 3-hydroxyacyl-[acyl-carrier protein] dehydratase / trans-2-decenoyl-[acyl-carrier protein] isomerase: BMG03_14870; 3-hydroxyacyl-[acyl-carrier-protein] dehydratase: BMG03_11315.
- UDP-N-acetylmuramoyl-L-alanine <=> UDP-N-acetylmuramoyl-L-alanyl-D-glutamate. ATP + UDP-N-acetylmuramoyl-L-alanine + D-Glutamate <=> ADP + Orthophosphate + UDP-N-acetylmuramoyl-L-alanyl-D-glutamate (R02783, EC 6.3.2.9). Catalysed by UDP-N-acetylmuramoylalanine--D-glutamate ligase: BMG03_08050.
- UDP-N-acetylmuramoyl-L-alanyl-gamma-D-glutamyl-L-lysine <=> UDPMurNAc(oyl-L-Ala-D-gamma-Glu-L-Lys-D-Ala-D-Ala). ATP + UDP-N-acetylmuramoyl-L-alanyl-gamma-D-glutamyl-L-lysine + D-Alanyl-D-alanine <=> ADP + Orthophosphate + UDPMurNAc(oyl-L-Ala-D-gamma-Glu-L-Lys-D-Ala-D-Ala) (R04573, EC 6.3.2.10). Catalysed by UDP-N-acetylmuramoyl-tripeptide--D-alanyl-D-alanine ligase: BMG03_08035.
- UDPMurNAc(oyl-L-Ala-D-gamma-Glu-L-Lys-D-Ala-D-Ala) <=> MurAc(oyl-L-Ala-D-gamma-Glu-L-Lys-D-Ala-D-Ala)-diphospho-undecaprenol. UDPMurNAc(oyl-L-Ala-D-gamma-Glu-L-Lys-D-Ala-D-Ala) + di-trans,poly-cis-Undecaprenyl phosphate <=> UMP + MurAc(oyl-L-Ala-D-gamma-Glu-L-Lys-D-Ala-D-Ala)-diphospho-undecaprenol (R05629, EC 2.7.8.13). Catalysed by phospho-N-acetylmuramoyl-pentapeptide-transferase: BMG03_08040.
- MurAc(oyl-L-Ala-D-gamma-Glu-L-Lys-D-Ala-D-Ala)-diphospho-undecaprenol <=> Undecaprenyl-diphospho-N-acetylmuramoyl-(N-acetylglucosamine)-L-alanyl-gamma-D-glutamyl-L-lysyl-D-alanyl-D-alanine. MurAc(oyl-L-Ala-D-gamma-Glu-L-Lys-D-Ala-D-Ala)-diphospho-undecaprenol + UDP-N-acetyl-alpha-D-glucosamine <=> Undecaprenyl-diphospho-N-acetylmuramoyl-(N-acetylglucosamine)-L-alanyl-gamma-D-glutamyl-L-lysyl-D-alanyl-D-alanine + UDP (R05662, EC 2.4.1.227). Catalysed by UDP-N-acetylglucosamine--N-acetylmuramyl-(pentapeptide) pyrophosphoryl-undecaprenol N-acetylglucosamine transferase: BMG03_14035.
- XTP <=> Xanthosine 5'-phosphate. XTP + H2O <=> Xanthosine 5'-phosphate + Diphosphate (R02720, EC 3.6.1.66). Catalysed by XTP/dITP diphosphohydrolase: BMG03_01995.
- 5-Hydroxyindoleacetaldehyde <=> Serotonin. Serotonin + H2O + Oxygen <=> 5-Hydroxyindoleacetaldehyde + Ammonia + Hydrogen peroxide (R02908, EC 1.4.3.4). Catalysed by monoamine oxidase: BMG03_05790.
- Pantetheine <=> Pantetheine 4'-phosphate. ATP + Pantetheine <=> ADP + Pantetheine 4'-phosphate (R02971, EC 2.7.1.33). Catalysed by type III pantothenate kinase: BMG03_08335.
- Reduced coenzyme F420 <=> Coenzyme F420. Coenzyme F420 + Hydrogen <=> Reduced coenzyme F420 (R03025, EC 1.12.98.1). Catalysed by coenzyme F420 hydrogenase subunit beta: BMG03_14215.
- UDP-N-acetylmuramoyl-L-alanine <=> UDP-N-acetylmuramate. ATP + UDP-N-acetylmuramate + L-Alanine <=> ADP + Orthophosphate + UDP-N-acetylmuramoyl-L-alanine (R03193, EC 6.3.2.8). Catalysed by UDP-N-acetylmuramate--alanine ligase: BMG03_14030.
- 4-Trimethylammoniobutanal <=> 4-Trimethylammoniobutanoate. 4-Trimethylammoniobutanal + NAD+ + H2O <=> 4-Trimethylammoniobutanoate + NADH + H+ (R03283, EC 1.2.1.3). Catalysed by aldehyde dehydrogenase (NAD+): BMG03_02945, BMG03_07245, BMG03_14750, BMG03_18585.
- 2-Carboxy-2,5-dihydro-5-oxofuran-2-acetate <=> 3-Carboxy-cis,cis-muconate (R03307, EC 5.5.1.2). Catalysed by 3-carboxy-cis,cis-muconate cycloisomerase: BMG03_13020.
- 3-Carboxy-cis,cis-muconate <=> 3,4-Dihydroxybenzoate. 3,4-Dihydroxybenzoate + Oxygen <=> 3-Carboxy-cis,cis-muconate (R01631, EC 1.13.11.3). Catalysed by protocatechuate 3,4-dioxygenase, alpha subunit: BMG03_13030; protocatechuate 3,4-dioxygenase, beta subunit: BMG03_13035.
- 2-Carboxy-2,5-dihydro-5-oxofuran-2-acetate <=> 2-Oxo-2,3-dihydrofuran-5-acetate. 2-Carboxy-2,5-dihydro-5-oxofuran-2-acetate <=> 2-Oxo-2,3-dihydrofuran-5-acetate + CO2 (R03470, EC 4.1.1.44). Catalysed by 4-carboxymuconolactone decarboxylase: BMG03_08300, BMG03_13040.
- 2',3'-Cyclic AMP <=> 3'-AMP. 2',3'-Cyclic AMP + H2O <=> 3'-AMP (R03537, EC 3.1.4.16). Catalysed by 2',3'-cyclic-nucleotide 2'-phosphodiesterase / 3'-nucleotidase: BMG03_06235, BMG03_07420; 2',3'-cyclic-nucleotide 2'-phosphodiesterase: BMG03_13715.
- 3'-AMP <=> Adenosine. 3'-AMP + H2O <=> Adenosine + Orthophosphate (R01562, EC 3.1.3.6). Catalysed by 2',3'-cyclic-nucleotide 2'-phosphodiesterase / 3'-nucleotidase: BMG03_06235, BMG03_07420; 5'/3'-nucleotidase: BMG03_14375.
- 2',3'-Cyclic UMP <=> 3'-UMP. 2',3'-Cyclic UMP + H2O <=> 3'-UMP (R03538, EC 3.1.4.16). Catalysed by 2',3'-cyclic-nucleotide 2'-phosphodiesterase / 3'-nucleotidase: BMG03_06235, BMG03_07420; 2',3'-cyclic-nucleotide 2'-phosphodiesterase: BMG03_13715.
- 3'-UMP <=> Uridine. 3'-UMP + H2O <=> Uridine + Orthophosphate (R01877, EC 3.1.3.6). Catalysed by 2',3'-cyclic-nucleotide 2'-phosphodiesterase / 3'-nucleotidase: BMG03_06235, BMG03_07420; 5'/3'-nucleotidase: BMG03_14375.
- Carbamate <=> Carbamoyl phosphate. ATP + Carbamate <=> ADP + Carbamoyl phosphate (R01395, EC 6.3.5.5). Catalysed by carbamoyl-phosphate synthase large subunit: BMG03_16320; carbamoyl-phosphate synthase small subunit: BMG03_06365.
- L-Selenocysteine <=> L-Alanine + Hydrogen selenide. L-Selenocysteine + Reduced acceptor <=> Hydrogen selenide + L-Alanine + Acceptor (R03599, EC 4.4.1.16). Catalysed by cysteine desulfurase / selenocysteine lyase: BMG03_11090.
- Hydrogen selenide <=> Selenophosphoric acid. ATP + Hydrogen selenide + H2O <=> AMP + Selenophosphoric acid + Orthophosphate (R03595, EC 2.7.9.3). Catalysed by selenide, water dikinase: BMG03_15990.
- Aminoacetone <=> Methylglyoxal. Aminoacetone + H2O + Oxygen <=> Methylglyoxal + Ammonia + Hydrogen peroxide (R02529, EC 1.4.3.4). Catalysed by monoamine oxidase: BMG03_05790.
- Phylloquinone <=> Phylloquinol. Phylloquinone + NADH + H+ <=> Phylloquinol + NAD+ (R03816, EC 1.6.5.2). Catalysed by NAD(P)H dehydrogenase (quinone): BMG03_05860.
- Glutaminyl-tRNA <=> L-Glutamyl-tRNA(Gln). Glutaminyl-tRNA + L-Glutamate + Orthophosphate + ADP <=> L-Glutamyl-tRNA(Gln) + L-Glutamine + ATP + H2O (R03905, EC 6.3.5.7). Catalysed by aspartyl-tRNA(Asn)/glutamyl-tRNA(Gln) amidotransferase subunit A: gatA (BMG03_00595), BMG03_04630, BMG03_18555; aspartyl-tRNA(Asn)/glutamyl-tRNA(Gln) amidotransferase subunit B: gatB (BMG03_13465); aspartyl-tRNA(Asn)/glutamyl-tRNA(Gln) amidotransferase subunit C: BMG03_00600.
- 2',3'-Cyclic CMP <=> 3'-CMP. 2',3'-Cyclic CMP + H2O <=> 3'-CMP (R03929, EC 3.1.4.16). Catalysed by 2',3'-cyclic-nucleotide 2'-phosphodiesterase / 3'-nucleotidase: BMG03_06235, BMG03_07420; 2',3'-cyclic-nucleotide 2'-phosphodiesterase: BMG03_13715.
- 3'-CMP <=> Cytidine. 3'-CMP + H2O <=> Cytidine + Orthophosphate (R02370, EC 3.1.3.6). Catalysed by 2',3'-cyclic-nucleotide 2'-phosphodiesterase / 3'-nucleotidase: BMG03_06235, BMG03_07420; 5'/3'-nucleotidase: BMG03_14375.
- 3-Hydroxyisovaleryl-CoA <=> 3-Methylcrotonyl-CoA. 3-Hydroxyisovaleryl-CoA <=> 3-Methylcrotonyl-CoA + H2O (R04137, EC 4.2.1.17). Catalysed by 3-hydroxyacyl-CoA dehydrogenase / enoyl-CoA hydratase / 3-hydroxybutyryl-CoA epimerase: BMG03_00650.
- alpha-D-Galactosyl-(1->4)-beta-D-galactosyl-(1->4)-beta-D-glucosyl-(1<->1)-ceramide <=> Lactosylceramide. alpha-D-Galactosyl-(1->4)-beta-D-galactosyl-(1->4)-beta-D-glucosyl-(1<->1)-ceramide + H2O <=> D-Galactose + Lactosylceramide (R03618, EC 3.2.1.22). Catalysed by alpha-galactosidase: BMG03_05620.
- (2S,3S)-3-Hydroxy-2-methylbutanoyl-CoA <=> 2-Methylacetoacetyl-CoA. (2S,3S)-3-Hydroxy-2-methylbutanoyl-CoA + NAD+ <=> 2-Methylacetoacetyl-CoA + NADH + H+ (R04203, EC 1.1.1.35). Catalysed by 3-hydroxyacyl-CoA dehydrogenase / enoyl-CoA hydratase / 3-hydroxybutyryl-CoA epimerase: BMG03_00650.
- (2S,3S)-3-Hydroxy-2-methylbutanoyl-CoA <=> 2-Methylbut-2-enoyl-CoA. (2S,3S)-3-Hydroxy-2-methylbutanoyl-CoA <=> 2-Methylbut-2-enoyl-CoA + H2O (R04204, EC 4.2.1.17). Catalysed by 3-hydroxyacyl-CoA dehydrogenase / enoyl-CoA hydratase / 3-hydroxybutyryl-CoA epimerase: BMG03_00650.
- O-1-Alk-1-enyl-2-acyl-sn-glycero-3-phosphoethanolamine <=> 1-Alkenyl-2-acylglycerol. O-1-Alk-1-enyl-2-acyl-sn-glycero-3-phosphoethanolamine + H2O <=> 1-Alkenyl-2-acylglycerol + Ethanolamine phosphate (R07381, EC 3.1.4.3). Catalysed by phospholipase C: BMG03_10995.
- 3-(3-Hydroxyphenyl)propanoic acid <=> 3-(2,3-Dihydroxyphenyl)propanoate. 3-(3-Hydroxyphenyl)propanoic acid + Oxygen + NADH + H+ <=> 3-(2,3-Dihydroxyphenyl)propanoate + H2O + NAD+ (R06786, EC 1.14.13.127). Catalysed by 3-(3-hydroxy-phenyl)propionate hydroxylase: BMG03_05335, BMG03_15605.
- Phenylpropanoate <=> cis-3-(Carboxy-ethyl)-3,5-cyclo-hexadiene-1,2-diol. Phenylpropanoate + Oxygen + NADH + H+ <=> cis-3-(Carboxy-ethyl)-3,5-cyclo-hexadiene-1,2-diol + NAD+ (R06782, EC 1.14.12.19). Catalysed by 3-phenylpropionate/trans-cinnamate dioxygenase ferredoxin reductase component: BMG03_00540, BMG03_04535.
- 5-Hydroxyindoleacetaldehyde <=> 5-Hydroxyindoleacetate. 5-Hydroxyindoleacetaldehyde + NAD+ + H2O <=> 5-Hydroxyindoleacetate + H+ + NADH (R04903, EC 1.2.1.3). Catalysed by aldehyde dehydrogenase (NAD+): BMG03_02945, BMG03_07245, BMG03_14750, BMG03_18585.
- 5-Hydroxykynurenamine <=> 4,6-Dihydroxyquinoline. 5-Hydroxykynurenamine + H2O + Oxygen <=> 4,6-Dihydroxyquinoline + Ammonia + Hydrogen peroxide + H2O (R04908, EC 1.4.3.4). Catalysed by monoamine oxidase: BMG03_05790.
- 5-Hydroxykynurenamine <=> 5-Hydroxykynurenine. 5-Hydroxykynurenamine + CO2 <=> 5-Hydroxykynurenine (R04909, EC 4.1.1.28). Catalysed by aromatic-L-amino-acid/L-tryptophan decarboxylase: BMG03_15535.
- L-Selenocystathionine <=> Selenohomocysteine. L-Selenocystathionine + H2O <=> Selenohomocysteine + Ammonia + Pyruvate (R04941, EC 4.4.1.13). Catalysed by cysteine-S-conjugate beta-lyase: BMG03_00305.
- Selenohomocysteine <=> L-Selenomethionine. Selenohomocysteine + 5-Methyltetrahydropteroyltri-L-glutamate <=> L-Selenomethionine + Tetrahydropteroyltri-L-glutamate (R09365, EC 2.1.1.13). Catalysed by 5-methyltetrahydrofolate--homocysteine methyltransferase: BMG03_08620, BMG03_11560.
- L-Selenomethionine <=> Selenomethionyl-tRNA(Met). ATP + L-Selenomethionine + tRNA(Met) <=> AMP + Diphosphate + Selenomethionyl-tRNA(Met) (R04773, EC 6.1.1.10). Catalysed by methionyl-tRNA synthetase: BMG03_03055.
- 2',3'-Cyclic GMP <=> Guanosine 3'-phosphate. 2',3'-Cyclic GMP + H2O <=> Guanosine 3'-phosphate (R05135, EC 3.1.4.16). Catalysed by 2',3'-cyclic-nucleotide 2'-phosphodiesterase / 3'-nucleotidase: BMG03_06235, BMG03_07420; 2',3'-cyclic-nucleotide 2'-phosphodiesterase: BMG03_13715.
- Guanosine 3'-phosphate <=> Guanosine. Guanosine 3'-phosphate + H2O <=> Guanosine + Orthophosphate (R02148, EC 3.1.3.6). Catalysed by 2',3'-cyclic-nucleotide 2'-phosphodiesterase / 3'-nucleotidase: BMG03_06235, BMG03_07420; 5'/3'-nucleotidase: BMG03_14375.
- Ethanol <=> Acetaldehyde. Ethanol + 2 Ferricytochrome c <=> 2 Ferrocytochrome c + Acetaldehyde + 2 H+ (R05198, EC 1.1.2.8). Catalysed by alcohol dehydrogenase (cytochrome c): BMG03_05640.
- trans-3-Chloroacrylic acid <=> trans-3-Chloroallyl aldehyde. trans-3-Chloroallyl aldehyde + H2O <=> trans-3-Chloroacrylic acid + 2 H+ (R05237, EC 1.2.1.3). Catalysed by aldehyde dehydrogenase (NAD+): BMG03_02945, BMG03_07245, BMG03_14750, BMG03_18585.
- trans-3-Chloroallyl aldehyde <=> trans-3-Chloro-2-propene-1-ol. trans-3-Chloro-2-propene-1-ol + NAD+ <=> trans-3-Chloroallyl aldehyde + NADH + H+ (R05233, EC 1.1.1.1). Catalysed by S-(hydroxymethyl)glutathione dehydrogenase / alcohol dehydrogenase: BMG03_14625.
- cis-3-Chloroacrylic acid <=> cis-3-Chloroallyl aldehyde. cis-3-Chloroallyl aldehyde + H2O <=> cis-3-Chloroacrylic acid + 2 H+ (R05238, EC 1.2.1.3). Catalysed by aldehyde dehydrogenase (NAD+): BMG03_02945, BMG03_07245, BMG03_14750, BMG03_18585.
- cis-3-Chloroallyl aldehyde <=> cis-3-Chloro-2-propene-1-ol. cis-3-Chloro-2-propene-1-ol + NAD+ <=> cis-3-Chloroallyl aldehyde + NADH + H+ (R05234, EC 1.1.1.1). Catalysed by S-(hydroxymethyl)glutathione dehydrogenase / alcohol dehydrogenase: BMG03_14625.
- Chloroacetic acid <=> Chloroacetaldehyde. Chloroacetaldehyde + NAD+ + H2O <=> Chloroacetic acid + NADH + H+ (R05286, EC 1.2.1.3). Catalysed by aldehyde dehydrogenase (NAD+): BMG03_02945, BMG03_07245, BMG03_14750, BMG03_18585.
- Chloroacetaldehyde <=> 2-Chloroethanol. 2-Chloroethanol + 2 Ferricytochrome c <=> Chloroacetaldehyde + 2 Ferrocytochrome c + 2 H+ (R05285, EC 1.1.2.8). Catalysed by alcohol dehydrogenase (cytochrome c): BMG03_05640.
- Chloroacetic acid <=> Glycolate. Chloroacetic acid + H2O <=> Glycolate + Hydrochloric acid (R05287, EC 3.8.1.2). Catalysed by 2-haloacid dehalogenase: BMG03_09760, BMG03_14890.
- 4-Chlorocatechol <=> 5-Chloro-2-hydroxymuconic semialdehyde. 4-Chlorocatechol + Oxygen <=> 5-Chloro-2-hydroxymuconic semialdehyde (R05406, EC 1.13.11.2). Catalysed by catechol 2,3-dioxygenase: BMG03_11670.
- L-Allothreonine <=> Glycine. L-Allothreonine <=> Glycine + Acetaldehyde (R06171, EC 4.1.2.48). Catalysed by threonine aldolase: BMG03_08555.
- (R,R)-Tartaric acid <=> 2-Hydroxy-3-oxosuccinate. (R,R)-Tartaric acid + NAD+ <=> 2-Hydroxy-3-oxosuccinate + NADH + H+ (R06180, EC 1.1.1.93). Catalysed by tartrate dehydrogenase/decarboxylase / D-malate dehydrogenase: BMG03_05525.
- Linamarin <=> Acetone cyanohydrin. Linamarin + H2O <=> Acetone cyanohydrin + beta-D-Glucose (R10040, EC 3.2.1.21). Catalysed by beta-glucosidase: BMG03_10470.
- (S)-2-Aminobutanoate <=> 2-Oxobutanoate. (S)-2-Aminobutanoate + 2-Oxoglutarate <=> 2-Oxobutanoate + L-Glutamate (R10991, EC 2.6.1.42). Catalysed by branched-chain amino acid aminotransferase: BMG03_14560, BMG03_18195.
- (S)-2-Aminobutanoate <=> gamma-L-Glutamyl-L-2-aminobutyrate. ATP + L-Glutamate + (S)-2-Aminobutanoate <=> ADP + Orthophosphate + gamma-L-Glutamyl-L-2-aminobutyrate (R10993, EC 6.3.2.2). Catalysed by glutamate---cysteine ligase: BMG03_17425.
- gamma-L-Glutamyl-L-2-aminobutyrate <=> Ophthalmate. ATP + gamma-L-Glutamyl-L-2-aminobutyrate + Glycine <=> ADP + Orthophosphate + Ophthalmate (R10994, EC 6.3.2.3). Catalysed by glutathione synthase: BMG03_16415.
- H. pylori KDO2-lipid IVA <=> Stearoyl-KDO2-lipid IVA. Octadecanoyl-[acyl-carrier protein] + H. pylori KDO2-lipid IVA <=> Stearoyl-KDO2-lipid IVA + Acyl-carrier protein (R12193, EC 2.3.1.-). Catalysed by Kdo2-lipid IVA lauroyltransferase/acyltransferase: BMG03_07255.
- Acyl-[acyl-carrier protein] <=> Acyl phosphate. Acyl-[acyl-carrier protein] + Orthophosphate <=> Acyl phosphate + Acyl-carrier protein (R12240, EC 2.3.1.274). Catalysed by phosphate acyltransferase: BMG03_13360.
- Daidzin <=> Daidzein. Daidzin + H2O <=> Daidzein + beta-D-Glucose (R13051, EC 3.2.1.21). Catalysed by beta-glucosidase: BMG03_10470.
- D-Cysteate <=> Pyruvate. D-Cysteate + H2O <=> Pyruvate + HSO3- + Ammonia (R13759). Catalysed by L-cysteate sulfo-lyase: BMG03_09545.
- Acyl-[acyl-carrier protein] + Malonyl-[acyl-carrier protein] <=> 3-Oxoacyl-[acyl-carrier protein] + CO2 + Acyl-carrier protein (R02768, EC 2.3.1.179, 2.3.1.41). Catalysed by 3-oxoacyl-[acyl-carrier-protein] synthase I: BMG03_14875; 3-oxoacyl-[acyl-carrier-protein] synthase II: BMG03_12175.

Other genes on the map:
- BMG03_11840: hypothetical protein [K00404; EC 7.1.1.9]
- BMG03_16125: cytochrome-c oxidase, cbb3-type subunit I [K00404; EC 7.1.1.9]
- BMG03_19930: cytochrome-c oxidase, cbb3-type subunit I [K00404; EC 7.1.1.9]
- BMG03_11845: cytochrome-c oxidase [K00405]
- BMG03_16120: cytochrome-c oxidase, cbb3-type subunit II [K00405]
- BMG03_19925: cytochrome-c oxidase, cbb3-type subunit II [K00405]
- BMG03_16110: cytochrome-c oxidase, cbb3-type subunit III [K00406]
- BMG03_19915: cytochrome-c oxidase, cbb3-type subunit III [K00406]
- BMG03_16115: cbb3-type cytochrome C oxidase subunit 3 [K00407]
- BMG03_14575: ubiquinol-cytochrome c reductase iron-sulfur subunit [K00411; EC 7.1.1.8]
- BMG03_14580: cytochrome b [K00412]
- BMG03_14585: cytochrome c1 [K00413]
- BMG03_18350: cyd operon protein YbgT [K00424; EC 7.1.1.7]
- BMG03_09365: plasma-membrane proton-efflux P-type ATPase [K01535; EC 7.1.2.1]
- BMG03_05890: ATP synthase F0 subunit A [K02108]
- BMG03_17580: F0F1 ATP synthase subunit A [K02108]
- BMG03_05880: hypothetical protein [K02109]
- BMG03_17565: ATP F0F1 synthase subunit B [K02109]
- BMG03_17570: ATP F0F1 synthase subunit B' [K02109]
- BMG03_05885: ATP synthase F0 subunit C [K02110]
- BMG03_17575: F0F1 ATP synthase subunit C [K02110]
- BMG03_05875: F0F1 ATP synthase subunit alpha [K02111; EC 7.1.2.2, 7.2.2.1]
- BMG03_08405: F0F1 ATP synthase subunit alpha [K02111; EC 7.1.2.2, 7.2.2.1]
- BMG03_05910: F0F1 ATP synthase subunit beta [K02112; EC 7.1.2.2, 7.2.2.1]
- BMG03_08415: F0F1 ATP synthase subunit beta [K02112; EC 7.1.2.2, 7.2.2.1]
- BMG03_08400: F0F1 ATP synthase subunit delta [K02113]
- BMG03_05905: F0F1 ATP synthase subunit epsilon [K02114]
- BMG03_08420: ATP synthase F1 subunit epsilon [K02114]
- BMG03_05870: hypothetical protein [K02115]
- BMG03_08410: F0F1 ATP synthase subunit gamma [K02115]
- BMG03_03660: cytochrome c oxidase assembly protein [K02258]
- BMG03_06385: cytochrome c oxidase subunit I [K02274; EC 7.1.1.9]
- BMG03_03645: cytochrome c oxidase subunit II [K02275; EC 7.1.1.9]
- BMG03_03665: cytochrome c oxidase subunit 3 [K02276; EC 7.1.1.9]
- BMG03_06120: cytochrome o ubiquinol oxidase subunit III [K02299]
- BMG03_09065: hypothetical protein [K02299]
- BMG03_19435: cytochrome o ubiquinol oxidase subunit III [K02299]
- BMG03_06115: cytochrome-c oxidase [K02300]
- BMG03_09070: hypothetical protein [K02300]
- BMG03_19430: cytochrome o ubiquinol oxidase subunit IV [K02300]
- BMG03_08025: cell division protein FtsI [K03587; EC 3.4.16.4]
- BMG03_01770: monofunctional biosynthetic peptidoglycan transglycosylase [K03814; EC 2.4.99.28]
- BMG03_12475: penicillin-binding protein [K05366; EC 2.4.99.28, 3.4.16.4]
- BMG03_15890: penicillin-binding protein 2 [K05515; EC 3.4.16.4]
- BMG03_04640: hypothetical protein [K05908; EC 1.8.5.2]
- BMG03_14835: D-alanyl-D-alanine carboxypeptidase [K07258; EC 3.4.16.4]
- BMG03_16085: hypothetical protein [K07258; EC 3.4.16.4]
- BMG03_16715: D-alanyl-D-alanine carboxypeptidase/D-alanyl-D-alanine-endopeptidase [K07259; EC 3.4.16.4, 3.4.21.-]
- BMG03_06390: hypothetical protein [K08738]
- BMG03_07440: hypothetical protein [K08738]
- BMG03_19000: sterol-binding protein [K24843]
- BMG03_09265: alkanesulfonate monooxygenase [K26058; EC 1.14.14.181]

Modules complete in this genome:
- Valine/isoleucine biosynthesis, pyruvate => valine / 2-oxobutanoate => isoleucine (M00019)
- Serine biosynthesis, glycerate-3P => serine (M00020)
- Cysteine biosynthesis, serine => cysteine (M00021)
- Shikimate pathway, phosphoenolpyruvate + erythrose-4P => chorismate (M00022)
- Tryptophan biosynthesis, chorismate => tryptophan (M00023)
- C10-C20 isoprenoid biosynthesis, bacteria (M00364)
- Ornithine biosynthesis, glutamate => ornithine (M00028)
- Pyrimidine degradation, uracil => beta-alanine, thymine => 3-aminoisobutanoate (M00046)
- De novo purine biosynthesis, PRPP + glutamine => IMP (M00048)
- Adenine ribonucleotide biosynthesis, IMP => ADP,ATP (M00049)
- Guanine ribonucleotide biosynthesis, IMP => GDP,GTP (M00050)
- Cytochrome c oxidase, cbb3-type (M00156)
- Ectoine biosynthesis, aspartate => ectoine (M00033)
- Deoxyribonucleotide biosynthesis, ADP/GDP/CDP/UDP => dATP/dGTP/dCTP/dUTP (M00053)
- beta-Oxidation, acyl-CoA synthesis (M00086)
- C1-unit interconversion, prokaryotes (M00140)
- Cytochrome bd ubiquinol oxidase (M00153)
- NADH:quinone oxidoreductase, prokaryotes (M00144)
- Succinate dehydrogenase, prokaryotes (M00149)
- Citrate cycle, first carbon oxidation, oxaloacetate => 2-oxoglutarate (M00010)
- Citrate cycle, second carbon oxidation, 2-oxoglutarate => oxaloacetate (M00011)
- Glycolysis, core module involving three-carbon compounds (M00002)
- Gluconeogenesis, oxaloacetate => fructose-6P (M00003)
- Pentose phosphate pathway (Pentose phosphate cycle) (M00004)
- PRPP biosynthesis, ribose-5P => PRPP (M00005)
- Pentose phosphate pathway, oxidative phase, glucose-6P => ribulose-5P (M00006)
- Glycolysis (Embden-Meyerhof pathway), glucose => pyruvate (M00001)
- NAD biosynthesis, aspartate => quinolinate => NAD (M00115)
- Glutathione biosynthesis, glutamate => glutathione (M00118)
- Pentose phosphate pathway, non-oxidative phase, fructose-6P => ribose-5P (M00007)
- Citrate cycle (TCA cycle, Krebs cycle) (M00009)
- Proline biosynthesis, glutamate => proline (M00015)
- Lysine biosynthesis, succinyl-DAP pathway, aspartate => lysine (M00016)
- Coenzyme A biosynthesis, pantothenate => CoA (M00120)
- Biotin biosynthesis, pimeloyl-ACP/CoA => biotin (M00123)
- C5 isoprenoid biosynthesis, non-mevalonate pathway (M00096)
- Propanoyl-CoA metabolism, propanoyl-CoA => succinyl-CoA (M00741)
- Assimilatory sulfate reduction, sulfate => H2S (M00176)
- Cytochrome bc1 complex respiratory unit (M00151)
- Cytochrome c oxidase, prokaryotes (M00155)
- UDP-Glc biosynthesis, Glc => UDP-Glc (M00549)
- Galactonate degradation, De Ley-Doudoroff pathway, galactonate => glycerate-3P (M00552)
- Betaine biosynthesis, choline => betaine (M00555)
- Glycine cleavage system (M00621)
- Cytochrome o ubiquinol oxidase (M00417)
- Sulfur oxidation, SOX system, thiosulfate => sulfate (M00595)
- Trehalose biosynthesis, D-glucose-1P => trehalose (M00565)
- Isoleucine biosynthesis, threonine => 2-oxobutanoate => isoleucine (M00570)
- Pimeloyl-ACP biosynthesis, BioC-BioH pathway, malonyl-ACP => pimeloyl-ACP (M00572)
- F-type ATPase, prokaryotes and chloroplasts (M00157)
- Leucine biosynthesis, 2-oxoisovalerate => 2-oxoisocaproate (M00432)
- Fatty acid biosynthesis, initiation (M00082)
- Fatty acid biosynthesis, elongation (M00083)
- Pyruvate oxidation, pyruvate => acetyl-CoA (M00307)
- Phosphatidylethanolamine (PE) biosynthesis, PA => PS => PE (M00093)
- Reductive pentose phosphate cycle (Calvin cycle) (M00165)
- CAM (Crassulacean acid metabolism), light (M00169)
- Arginine biosynthesis, ornithine => arginine (M00844)
- dTDP-L-Rha biosynthesis, Glc-1P => dTDP-L-Rha (M00793)
- Glycogen biosynthesis, glucose-1P => glycogen/starch (M00854)
- Lipoic acid biosynthesis, plants and bacteria, octanoyl-ACP => dihydrolipoyl-E2/H (M00881)
- Molybdenum cofactor biosynthesis, GTP => molybdenum cofactor (M00880)
- Pyrimidine deoxyribonucleotide biosynthesis, UDP => dTTP (M00938)
- Proline degradation, proline => glutamate (M00970)
- Guanine ribonucleotide degradation, GMP => Urate (M00959)
- UDP-GlcNAc biosynthesis, prokaryotes, Fru-6P => UDP-GlcNAc (M00909)
- Adenine ribonucleotide degradation, AMP => Urate (M00958)
- Thiamine salvage pathway, HMP/HET => TMP (M00899)
- UDP-MurNAc biosynthesis, Fru-6P => UDP-MurNAc (M00995)
- PreQ1 biosynthesis, GTP => 7-Aminomethyl-7-deazaguanine (M00988)
- UDP-Xyl/L-Ara biosynthesis, UDP-Glc => UDP-Xyl => UDP-L-Ala (M00997)
- UDP-GlcA/GalA biosynthesis, UDP-Glc => UDP-GlcA => UDP-GalA (M00999)
- Sulfoquinovose degradation, sulfoquinovose => glucose (M01051)
- GDP-Man biosynthesis, Fru-6P => GDP-Man (M01000)

Related pathways:
- Glycolysis / Gluconeogenesis; Citrate cycle (TCA cycle); Pentose phosphate pathway; Pentose and glucuronate interconversions; Fructose and mannose metabolism; Galactose metabolism; Ascorbate and aldarate metabolism; Fatty acid biosynthesis; Fatty acid degradation; Secondary bile acid biosynthesis; Ubiquinone and other terpenoid-quinone biosynthesis; Oxidative phosphorylation; Arginine biosynthesis; Purine metabolism; Pyrimidine metabolism; Alanine, aspartate and glutamate metabolism; Glycine, serine and threonine metabolism; Monobactam biosynthesis; Cysteine and methionine metabolism; Valine, leucine and isoleucine degradation; Valine, leucine and isoleucine biosynthesis; Lysine biosynthesis; Lysine degradation; Arginine and proline metabolism; Carbapenem biosynthesis; Histidine metabolism; Tyrosine metabolism; Phenylalanine metabolism; Chlorocyclohexane and chlorobenzene degradation; Benzoate degradation; Fluorobenzoate degradation; Tryptophan metabolism; Phenylalanine, tyrosine and tryptophan biosynthesis; Novobiocin biosynthesis; beta-Alanine metabolism; Taurine and hypotaurine metabolism; Selenocompound metabolism; Cyanoamino acid metabolism; D-Amino acid metabolism; Glutathione metabolism; Starch and sucrose metabolism; Other glycan degradation; Amino sugar and nucleotide sugar metabolism; Streptomycin biosynthesis; Polyketide sugar unit biosynthesis; Acarbose and validamycin biosynthesis; Lipopolysaccharide biosynthesis; O-Antigen nucleotide sugar biosynthesis; Exopolysaccharide biosynthesis; Peptidoglycan biosynthesis; Teichoic acid biosynthesis; Glycerolipid metabolism; Inositol phosphate metabolism; Glycerophospholipid metabolism; Sphingolipid metabolism; Pyruvate metabolism; Xylene degradation; Toluene degradation; Chloroalkane and chloroalkene degradation; Naphthalene degradation; Aminobenzoate degradation; Glyoxylate and dicarboxylate metabolism; Nitrotoluene degradation; Propanoate metabolism; Styrene degradation; Butanoate metabolism; C5-Branched dibasic acid metabolism; One carbon pool by folate; Methane metabolism; Carbon fixation by Calvin cycle; Other carbon fixation pathways; Thiamine metabolism; Riboflavin metabolism; Vitamin B6 metabolism; Nicotinate and nicotinamide metabolism; Pantothenate and CoA biosynthesis; Biotin metabolism; Lipoic acid metabolism; Folate biosynthesis; Atrazine degradation; Porphyrin metabolism; Terpenoid backbone biosynthesis; Limonene degradation; Carotenoid biosynthesis; Pinene, camphor and geraniol degradation; Nitrogen metabolism; Sulfur metabolism; Caprolactam degradation; Degradation of flavonoids; Biosynthesis of various plant secondary metabolites
